G_Valine, leucine and isoleucine biosynthesis in an organism or community that the file does not name
Subsystem of nies144 (asaldivar93/haematococcus_lacustris), a genome-scale metabolic model of an organism or community that the file does not name. It holds 16 reactions and 8 genes.

- (R)-2,3-Dihydroxy-3-methylpentanoate → (S)-3-Methyl-2-oxopentanoate + H2O in the cytoplasm. dihydroxy-acid dehydratase, encoded by GFH14787.1 or GFH25125.1.
- (R)-2,3-Dihydroxy-3-methylbutanoate → 3-Methyl-2-oxobutanoate + H2O in the cytoplasm. dihydroxy-acid dehydratase, 3-Methyl-2-oxobutanoate (EC 4.2.1.9), encoded by GFH14787.1 or GFH25125.1.
- ATP + L-Isoleucine + tRNA(Ile) → AMP + L-Isoleucyl-tRNA(Ile) + Diphosphate in the cytoplasm. isoleucine---tRNA ligase, encoded by GFH14649.1.
- 3-Carboxy-3-hydroxy-4-methylpentanoate ⇌ 2-Isopropylmaleate + H2O in the cytoplasm. 3-isopropylmalate dehydratase (EC 4.2.1.33), encoded by GFH06248.1.
- 2-Isopropylmaleate + H2O ⇌ 3-Carboxy-2-hydroxy-4-methylpentanoate in the cytoplasm. 3-isopropylmalate dehydratase, 3-Carboxy-2-hydroxy-4-methylpentanoate forming (EC 4.2.1.33), encoded by GFH06248.1.
- 3-Carboxy-2-hydroxy-4-methylpentanoate + NAD+ → 3-Carboxy-4-methyl-2-oxopentanoate + H+ + NADH in the cytoplasm. 3-isopropylmalate dehydrogenase (EC 1.1.1.85), encoded by GFH20086.1 or GFH20086.1 or GFH20086.1 or GFH07891.1.
- 3-Carboxy-4-methyl-2-oxopentanoate + H+ → 4-Methyl-2-oxopentanoate + CO2 in the cytoplasm. 4-Methyl-2-oxopentanoate conversion, encoded by GFH17964.1 or GFH19567.1.
- (S)-2-Aceto-2-hydroxybutanoate ⇌ (R)-3-Hydroxy-3-methyl-2-oxopentanoate in the chloroplast. ketol-acid reductoisomerase (EC 1.1.1.86, 5.4.99.3), encoded by GFH17964.1 or GFH19567.1.
- (R)-3-Hydroxy-3-methyl-2-oxopentanoate + H+ + NADPH → (R)-2,3-Dihydroxy-3-methylpentanoate + NADP+ in the chloroplast. ketol-acid reductoisomerase, (R)-2,3-Dihydroxy-3-methylpentanoate forming (EC 1.1.1.86), encoded by GFH17964.1 or GFH19567.1.
- (R)-2,3-Dihydroxy-3-methylpentanoate → (S)-3-Methyl-2-oxopentanoate + H2O in the chloroplast. dihydroxy-acid dehydratase, chloroplast (EC 4.2.1.9), encoded by GFH14787.1 or GFH25125.1.
- (S)-2-Acetolactate ⇌ 3-Hydroxy-3-methyl-2-oxobutanoic acid in the chloroplast. ketol-acid reductoisomerase,  3-Hydroxy-3-methyl-2-oxobutanoic acid forming (EC 1.1.1.86, 5.4.99.3), encoded by GFH17964.1 or GFH19567.1.
- 3-Hydroxy-3-methyl-2-oxobutanoic acid + H+ + NADPH → (R)-2,3-Dihydroxy-3-methylbutanoate + NADP+ in the chloroplast. ketol-acid reductoisomerase, (R)-2,3-Dihydroxy-3-methylbutanoate forming (EC 1.1.1.86), encoded by GFH17964.1 or GFH19567.1.
- (R)-2,3-Dihydroxy-3-methylbutanoate → 3-Methyl-2-oxobutanoate + H2O in the chloroplast. dihydroxy-acid dehydratase, 3-Methyl-2-oxobutanoate, chloroplast (EC 4.2.1.9), encoded by GFH14787.1 or GFH25125.1.
- L-Threonine → 2-Oxobutanoate + Ammonium in the chloroplast. threonine ammonia-lyase (EC 4.3.1.19), no gene assigned.
- ATP + tRNA(Val) + L-Valine → AMP + Diphosphate + L-Valyl-tRNA(Val) in the cytoplasm. valine---tRNA ligase, encoded by GFH14649.1.
- ATP + tRNA(Val) + L-Valine → AMP + H+ + Diphosphate + L-Valyl-tRNA(Val) in the chloroplast. valine---tRNA ligase, chloroplast (EC 6.1.1.9), encoded by GFH14649.1.